Cardiolipin Biosynthesis CL(22:6(4Z,7Z,10Z,13Z,16Z,19Z)/22:6(4Z,7Z,10Z,13Z,16Z,19Z)/18:2(9Z,12Z)/18:2(9Z,12Z)) (SMP0095701, PW096722)

Organism: Rattus norvegicus
Category: Metabolic

Steps
1. NADH + Dihydroxyacetone phosphate + Hydrogen Ion => NAD + Glycerol 3-phosphate; catalyst: Glycerol-3-phosphate dehydrogenase [NAD(+)], cytoplasmic (Gpd1l)
2. Docosahexaenoyl-CoA + Glycerol 3-phosphate => Coenzyme A + LPA(22:6(4Z,7Z,10Z,13Z,16Z,19Z)/0:0); catalyst: Glycerol-3-phosphate acyltransferase 2, mitochondrial (Gpat2)
3. Docosahexaenoyl-CoA + LPA(22:6(4Z,7Z,10Z,13Z,16Z,19Z)/0:0) => Coenzyme A + PA(22:6(4Z,7Z,10Z,13Z,16Z,19Z)/22:6(4Z,7Z,10Z,13Z,16Z,19Z)); catalyst: 1-acylglycerol-3-phosphate O-acyltransferase 1
4. Transport: PA(22:6(4Z,7Z,10Z,13Z,16Z,19Z)/22:6(4Z,7Z,10Z,13Z,16Z,19Z)) [Mitochondrial Outer Membrane] => PA(22:6(4Z,7Z,10Z,13Z,16Z,19Z)/22:6(4Z,7Z,10Z,13Z,16Z,19Z)) [Mitochondrial Inner Membrane]
5. Cytidine triphosphate + PA(22:6(4Z,7Z,10Z,13Z,16Z,19Z)/22:6(4Z,7Z,10Z,13Z,16Z,19Z)) => Pyrophosphate + CDP-DG(22:6(4Z,7Z,10Z,13Z,16Z,19Z)/22:6(4Z,7Z,10Z,13Z,16Z,19Z)); catalyst: Phosphatidate cytidylyltransferase (Cds2); EC 2.7.7.41
6. Glycerol 3-phosphate + CDP-DG(22:6(4Z,7Z,10Z,13Z,16Z,19Z)/22:6(4Z,7Z,10Z,13Z,16Z,19Z)) => Cytidine monophosphate + PGP(22:6(4Z,7Z,10Z,13Z,16Z,19Z)/22:6(4Z,7Z,10Z,13Z,16Z,19Z)); catalyst: CDP-diacylglycerol--glycerol-3-phosphate 3-phosphatidyltransferase (Pgs1); EC 2.7.8.5
7. Water + PGP(22:6(4Z,7Z,10Z,13Z,16Z,19Z)/22:6(4Z,7Z,10Z,13Z,16Z,19Z)) => PG(22:6(4Z,7Z,10Z,13Z,16Z,19Z)/22:6(4Z,7Z,10Z,13Z,16Z,19Z)) + Phosphate; catalyst: Phosphatidylglycerophosphatase and protein-tyrosine phosphatase 1 (Ptpmt1)
8. CDP-DG(18:2(9Z,12Z)/18:2(9Z,12Z)) + PG(22:6(4Z,7Z,10Z,13Z,16Z,19Z)/22:6(4Z,7Z,10Z,13Z,16Z,19Z)) => Cytidine monophosphate + CL(22:6(4Z,7Z,10Z,13Z,16Z,19Z)/22:6(4Z,7Z,10Z,13Z,16Z,19Z)/18:2(9Z,12Z)/18:2(9Z,12Z)); catalyst: Cardiolipin synthase (CMP-forming) (Crls1)

Linked pathways
Glycolysis via Dihydroxyacetone phosphate

Proteins
Phosphatidate cytidylyltransferase (Cds2, G3V8W2); Phosphatidylglycerophosphatase and protein-tyrosine phosphatase 1 (Ptpmt1, G3V7B6); CDP-diacylglycerol--glycerol-3-phosphate 3-phosphatidyltransferase (Pgs1, D4A5W8); Cardiolipin synthase (CMP-forming) (Crls1, Q5U2V5); Glycerol-3-phosphate dehydrogenase [NAD(+)] (Gpd1l, D3ZAP9); Glycerol-3-phosphate acyltransferase 2, mitochondrial (Gpat2, D3ZI76); 1-acylglycerol-3-phosphate O-acyltransferase 1

Metabolites
CDP-DG(18:2(9Z,12Z)/18:2(9Z,12Z)); CDP-DG(22:6(4Z,7Z,10Z,13Z,16Z,19Z)/22:6(4Z,7Z,10Z,13Z,16Z,19Z)); CL(22:6(4Z,7Z,10Z,13Z,16Z,19Z)/22:6(4Z,7Z,10Z,13Z,16Z,19Z)/18:2(9Z,12Z)/18:2(9Z,12Z)); Coenzyme A; Cytidine monophosphate; Cytidine triphosphate; Dihydroxyacetone phosphate; Docosahexaenoyl-CoA; Glycerol 3-phosphate; Hydrogen Ion; LPA(22:6(4Z,7Z,10Z,13Z,16Z,19Z)/0:0); NAD; NADH; PA(22:6(4Z,7Z,10Z,13Z,16Z,19Z)/22:6(4Z,7Z,10Z,13Z,16Z,19Z)); PG(22:6(4Z,7Z,10Z,13Z,16Z,19Z)/22:6(4Z,7Z,10Z,13Z,16Z,19Z)); PGP(22:6(4Z,7Z,10Z,13Z,16Z,19Z)/22:6(4Z,7Z,10Z,13Z,16Z,19Z)); Phosphate; Pyrophosphate; Water

Summary
Cardiolipin (CL) is an important component of the inner mitochondrial membrane where it constitutes about 20% of the total lipid composition. It is essential for the optimal function of numerous enzymes that are involved in mitochondrial energy metabolism (Wikipedia). Cardiolipin biosynthesis occurs mainly in the mitochondria, but there also exists an alternative synthesis route for CDP-diacylglycerol that takes place in the endoplasmic reticulum. This second route may supplement this pathway. All membrane-localized enzymes are coloured dark green in the image. First, dihydroxyacetone phosphate (or glycerone phosphate) from glycolysis is used by the cytosolic enzyme glycerol-3-phosphate dehydrogenase [NAD(+)] to synthesize sn-glycerol 3-phosphate. Second, the mitochondrial outer membrane enzyme glycerol-3-phosphate acyltransferase esterifies an acyl-group to the sn-1 position of sn-glycerol 3-phosphate to form 1-acyl-sn-glycerol 3-phosphate (lysophosphatidic acid or LPA). Third, the enzyme 1-acyl-sn-glycerol-3-phosphate acyltransferase converts LPA into phosphatidic acid (PA or 1,2-diacyl-sn-glycerol 3-phosphate) by esterifying an acyl-group to the sn-2 position of the glycerol backbone. PA is then transferred to the inner mitochondrial membrane to continue cardiolipin synthesis. Fourth, magnesium-dependent phosphatidate cytidylyltransferase catalyzes the conversion of PA into CDP-diacylglycerol. Fifth, CDP-diacylglycerol--glycerol-3-phosphate 3-phosphatidyltransferase synthesizes phosphatidylglycerophosphate (PGP). Sixth, phosphatidylglycerophosphatase and protein-tyrosine phosphatase dephosphorylates PGP to form phosphatidylglycerol (PG). Last, cardiolipin synthase catalyzes the synthesis of cardiolipin by transferring a phosphatidyl group from a second CDP-diacylglycerol to PG. It requires a divalent metal cation cofactor.